Organism: Bos taurus
Category: Metabolite Pathway / Metabolic
Propagated by homology from SMP0016850

## Description
A triglyceride (TG, triacylglycerol, TAG, or triacylglyceride) is an ester derived from glycerol and three fatty acids. Triglycerides are the main constituents of body fat in humans and other animals, as well as vegetable fat. They are also present in the blood to enable the bidirectional transference of adipose fat and blood glucose from the liver, and are a major component of human skin oils. (Wikipedia) De novo biosynthesis of triglycerides is also known as the phosphatidic acid pathway, and it is mainly associated with the liver and adipose tissue. All membrane-localized enzymes are coloured dark green in the image. First, dihydroxyacetone phosphate (or glycerone phosphate) from glycolysis is used by the cytosolic enzyme glycerol-3-phosphate dehydrogenase [NAD(+)] to synthesize sn-glycerol 3-phosphate. Second, the mitochondrial outer membrane enzyme glycerol-3-phosphate acyltransferase esterifies an acyl-group to the sn-1 position of sn-glycerol 3-phosphate to form 1-acyl-sn-glycerol 3-phosphate (lysophosphatidic acid or LPA). The next three steps are localized to the endoplasmic reticulum membrane. The enzyme 1-acyl-sn-glycerol-3-phosphate acyltransferase converts LPA into phosphatidic acid (1,2-diacyl-sn-glycerol 3-phosphate) by esterifying an acyl-group to the sn-2 position of the glycerol backbone. Next, magnesium-dependent phosphatidate phosphatase catalyzes the conversion of phosphatidic acid into diacylglycerol. Last, the enzyme diacylglycerol O-acyltransferase synthesizes triacylglycerol from diacylglycerol and a fatty acyl-CoA.

## Reactions among these elements
1. Dihydroxyacetone phosphate + NADH => Glycerol 3-phosphate + NAD; enzyme: Glycerol-3-phosphate dehydrogenase [NAD(+)], cytoplasmic (GPD1)
2. Tetradecanoyl-CoA  + Glycerol 3-phosphate => Coenzyme A + LysoPA(14:0/0:0); enzyme: Glycerol-3-phosphate acyltransferase (GNPAT), glycerol-3-phosphate acyltransferase
3. LysoPA(14:0/0:0) + Eicosapentaenoyl-CoA => Coenzyme A + PA(14:0/20:5(5Z,8Z,11Z,14Z,17Z)); enzyme: 1-Acyl-sn-glycerol-3-phosphate acyltransferase (AGPAT1)
4. PA(14:0/20:5(5Z,8Z,11Z,14Z,17Z)) + Water => DG(14:0/20:5(5Z,8Z,11Z,14Z,17Z)/0:0) + Phosphate; enzyme: Phosphatidate phosphatase
5. DG(14:0/20:5(5Z,8Z,11Z,14Z,17Z)/0:0) + Palmitoleyl-CoA => TG(14:0/20:5(5Z,8Z,11Z,14Z,17Z)/16:1(9Z)) + Coenzyme A; enzyme: Diacylglycerol O-acyltransferase

## Proteins
Glycerol-3-phosphate dehydrogenase [NAD(+)], cytoplasmic (GPD1, Q5EA88)

## Metabolites
Coenzyme A; DG(14:0/20:5(5Z,8Z,11Z,14Z,17Z)/0:0); Dihydroxyacetone phosphate; Eicosapentaenoyl-CoA; Glycerol 3-phosphate; Hydrogen Ion; LysoPA(14:0/0:0); NAD; NADH; PA(14:0/20:5(5Z,8Z,11Z,14Z,17Z)); Palmitoleyl-CoA; Phosphate; Tetradecanoyl-CoA ; TG(14:0/20:5(5Z,8Z,11Z,14Z,17Z)/16:1(9Z)); Water

## References
PMID 16305752, PMID 16276094, PMID 11860120, PMID 19393038, PMID 11827942, PMID 12077321

Pathway: De Novo Triacylglycerol Biosynthesis TG(14:0/20:5(5Z,8Z,11Z,14Z,17Z)/16:1(9Z)) (SMP0151360, PW153029)